AGORA2 Escherichia coli 0 1304: genome-scale metabolic model of Escherichia coli 0 1304 (version 2.01)
AGORA2 reconstructs the metabolism of human-associated microbes: drafts from KBase/ModelSEED refined with the DEMETER pipeline (Heinken et al. 2023, PMID 36658342).

The model has 3581 reactions, 3129 metabolites and 1394 genes. Metabolites by compartment: cytosol 2019, extracellular space 555, periplasm 555.

Subsystems (reactions, genes):
- Transport, periplasmatic: 1140, 0
- Exchange/demand reaction: 576, 119
- Glycerophospholipid metabolism: 205, 77
- Drug metabolism: 184, 5
- Fatty acid synthesis: 131, 13
- Nucleotide interconversion: 86, 73
- Arginine and proline metabolism: 45, 73
- Cell wall biosynthesis: 39, 37
- Reactions with no subsystem: 39, 21
- Glycolysis/gluconeogenesis: 38, 63
- Xenobiotics metabolism: 37, 40
- Pyruvate metabolism: 35, 68
- Phenylalanine metabolism: 33, 36
- Fructose and mannose metabolism: 33, 58
- Valine, leucine, and isoleucine metabolism: 32, 35
- Lipopolysaccharide biosynthesis: 30, 33
- Methionine and cysteine metabolism: 29, 41
- Folate metabolism: 29, 32
- Ubiquinone and other terpenoid-quinone biosynthesis: 28, 18
- Pentose phosphate pathway: 27, 36
- Pentose and glucuronate interconversions: 27, 48
- Starch and sucrose metabolism: 27, 28
- Citric acid cycle: 24, 36
- Flavonoid, isoflavonoid, and polyphenol metabolism: 24, 21
- Pyrimidine synthesis: 23, 22
- Lysine metabolism: 21, 23
- Fatty acid oxidation: 21, 21
- Vitamin B12 metabolism: 21, 16
- Glycine, serine, alanine, and threonine metabolism: 21, 32
- NAD metabolism: 20, 26
- Terpenoid backbone biosynthesis: 20, 17
- Biotin metabolism: 19, 13
- Propanoate metabolism: 18, 32
- Tryptophan metabolism: 18, 25
- Aminosugar metabolism: 18, 29
- Peptide metabolism: 18, 11
- Purine catabolism: 17, 25
- Histidine metabolism: 17, 21
- Pyrimidine catabolism: 16, 18
- Glyoxylate and dicarboxylate metabolism: 16, 34
- Miscellaneous: 16, 31
- Vitamin B6 metabolism: 15, 21
- Vitamin B2 metabolism: 15, 20
- Thiamine metabolism: 15, 22
- Galactose metabolism: 15, 21
- Alanine and aspartate metabolism: 14, 19
- CoA synthesis: 13, 12
- Purine synthesis: 13, 13
- Sphingolipid metabolism: 13, 8
- Glutathione metabolism: 12, 24
- Glutamate metabolism: 12, 25
- Sulfur metabolism: 12, 21
- Inositol phosphate metabolism: 11, 10
- Tyrosine metabolism: 9, 15
- Urea cycle: 9, 19
- Heme synthesis: 9, 11
- Ascorbate and aldarate metabolism: 8, 13
- Butanoate metabolism: 8, 7
- Beta-alanine metabolism: 8, 18
- N-glycan degradation: 8, 9
- Nitrogen metabolism: 7, 6
- Bile acid metabolism: 6, 2
- Plant polysaccharide degradation: 6, 5
- Nucleotide sugar metabolism: 6, 10
- Others: 6, 8
- Methane metabolism: 5, 6
- Cholesterol metabolism: 5, 6
- O-glycan degradation: 5, 3
- Naphthalene degradation: 5, 3
- Unassigned: 5, 8
- Aminobenzoate degradation: 4, 7
- Nucleotide salvage pathway: 4, 6
- Phenylpropanoid biosynthesis: 4, 2
- Squalene and cholesterol synthesis: 4, 7
- Geraniol degradation: 4, 8
- Vitamin A metabolism: 4, 9
- Fluorobenzoate degradation: 3, 1
- Benzoate degradation: 3, 2
- Tetrahydrobiopterin metabolism: 3, 2
- Primary amine metabolism: 3, 4
- Fatty acid biosynthesis: 3, 2
- Taurine and hypotaurine metabolism: 3, 7
- ROS detoxification: 3, 12
- Polycyclic aromatic hydrocarbon degradation: 2, 1
- Zeatin biosynthesis: 2, 2
- Toluene degradation: 2, 3
- Atrazine degradation: 2, 2
- Oxidative phosphorylation: 2, 3
- Steroid metabolism: 2, 4
- Biosynthesis of siderophore group nonribosomal peptides: 2, 2
- Polyketide sugar unit biosynthesis: 2, 2
- Diterpenoid biosynthesis: 2, 1
- tRNA Charging: 2, 3
- Bile acid synthesis: 2, 7
- Histone phosphorylation: 2, 5
- Limonene and pinene degradation: 2, 2
- CoA catabolism: 2, 3
- Isoquinoline alkaloid biosynthesis: 2, 3
- Carbon fixation pathways in prokaryotes: 1, 4
- Glycine, serine and threonine metabolism: 1, 1
- Transport, extracellular: 1, 0
- C5-branched dibasic acid metabolism: 1, 2
- Nicotine degradation: 1, 1
- Heparan sulfate degradation: 1, 2
- Glycosphingolipid metabolism: 1, 2
- Arachidonic acid metabolism: 1, 2
- D-Arginine and D-ornithine metabolism: 1, 2
- Cyanoamino acid metabolism: 1, 2
- Lipoate metabolism: 1, 1
- Carbon fixation in photosynthetic organisms: 1, 1
- Selenoamino acid metabolism: 1, 3